One subsystem of iCN718 strain model 470.3774, a genome-scale metabolic model of Acinetobacter baumannii strain 470.3774: 11 reactions and 7 genes.

1. Erythrose 4-phosphate dehydrogenase, EC 1.2.1.72
   D-Erythrose 4-phosphate + H2O + NAD+ ⇌ 4-Phospho-D-erythronate + 2 H+ + NADH  (cytosol)
   Genes: ABAYE2594

2. Erythronate 4-phosphate (4per) dehydrogenase, EC 1.1.1.290
   4-Phospho-D-erythronate + NAD+ ⇌ H+ + NADH + 2-Oxo-3-hydroxy-4-phosphobutanoate  (cytosol)
   Genes: ABAYE0853

3. O-Phospho-4-hydroxy-L-threonine:2-oxoglutarate aminotransferase, EC 2.6.1.52
   L-Glutamate + 2-Oxo-3-hydroxy-4-phosphobutanoate ⇌ 2-Oxoglutarate + O-Phospho-4-hydroxy-L-threonine  (cytosol)
   Genes: ABAYE0877

4. 4-Hydroxy-L-threonine synthase, EC 4.2.3, 4.2.3.1
   H2O + O-Phospho-4-hydroxy-L-threonine → 4-Hydroxy-L-threonine + Phosphate  (cytosol)
   Genes: ABAYE3531

5. HT44D
   H+ + NAD+ + O-Phospho-4-hydroxy-L-threonine → 3-Amino-2-oxopropyl phosphate + CO2 + NADH  (cytosol)
   Genes: ABAYE0489

6. P5PSDP
   3-Amino-2-oxopropyl phosphate + 1-deoxy-D-xylulose 5-phosphate + NAD+ → CO2 + 2 H2O + H+ + NADH + Pyridoxine 5'-phosphate + Phosphate  (cytosol)
   Genes: ABAYE0945

7. Pyridoxine 5'-phosphate oxidase, EC 1.4.3.5
   O2 + Pyridoxine 5'-phosphate → Hydrogen peroxide + Pyridoxal 5'-phosphate  (cytosol)
   Genes: ABAYE0168

8. Pyridoxal 5-phosphate phosphatase, EC 3.1.3.74
   H2O + Pyridoxal 5'-phosphate → Phosphate + Pyridoxal  (cytosol)

9. Pyridoxine oxidase, EC 1.1.3.12, 1.4.3.5
   O2 + Pyridoxine ⇌ Hydrogen peroxide + Pyridoxal  (cytosol)
   Genes: ABAYE0168

10. Pyridoxal oxidase, EC 1.4.3.5
   2 H2O + Ammonium + 0.5 O2 + Pyridoxal ⇌ 2 Hydrogen peroxide + Pyridoxamine  (cytosol)
   Genes: ABAYE0168

11. Pyridoxamine 5'-phosphate oxidase, EC 1.4.3.5
   H2O + O2 + Pyridoxamine 5'-phosphate → Hydrogen peroxide + Ammonium + Pyridoxal 5'-phosphate  (cytosol)
   Genes: ABAYE0168

Subsystem: Vitamin B6 metabolism